One subsystem of SRR22360819_bin.13 (ParkinsonLab/Chicken_microbiome), a genome-scale metabolic model of an organism or community that the file does not name: 29 reactions and 3 genes.

1. 2,5-dioxopentanoate:NADP+ 5-oxidoreductase, EC 1.2.1.3, 1.1.1.70
   H2O + NADP + 2,5-Dioxopentanoate ⇌ 2 H+ + NADPH + 2-Oxoglutarate  (cytosol)
   Genes: k141_161366_23903_22527
   KEGG R00264; MetaNetX MNXR106443

2. Acetaldehyde:NAD+ oxidoreductase, EC 1.2.1.3, 1.1.1.70
   H2O + NAD + Acetaldehyde → 2 H+ + Acetate + NADH  (cytosol)
   Genes: k141_161366_23903_22527
   KEGG R00710; MetaNetX MNXR95749

3. Acetate:CoA ligase (AMP-forming), EC 6.2.1.1
   ATP + CoA + Acetate → H+ + AMP + PPi + Acetyl-CoA  (cytosol)
   Genes: k141_5624_3454_5097
   KEGG R00235; MetaNetX MNXR95413

4. ATP:acetate adenylyltransferase, EC 6.2.1.1
   ATP + Acetate → PPi + Acetyl adenylate  (cytosol)
   Genes: k141_5624_3454_5097
   KEGG R00316; MetaNetX MNXR105307

5. acetyl adenylate:CoA acetyltransferase, EC 6.2.1.1
   CoA + Acetyl adenylate → H+ + AMP + Acetyl-CoA  (cytosol)
   Genes: k141_5624_3454_5097
   KEGG R00236; MetaNetX MNXR105304

6. 3-aminopropanal:NAD+ oxidoreductase, EC 1.2.1.3, 1.1.1.70
   2 H+ + NADH + beta-Alanine ⇌ H2O + NAD + 3-Aminopropanal  (cytosol)
   Genes: k141_161366_23903_22527
   KEGG R00904; MetaNetX MNXR95748

7. Glycerol:NAD+ oxidoreductase, EC 1.1.1.21, 1.1.1.139
   NAD + Glycerol ⇌ H+ + NADH + D-Glyceraldehyde  (cytosol)
   Genes: k141_126680_18024_18836
   KEGG R01036; MetaNetX MNXR95709

8. D-Glyceraldehyde:NAD+ oxidoreductase, EC 1.2.1.3, 1.1.1.70
   H2O + NAD + D-Glyceraldehyde → 2 H+ + NADH + Glycerate  (cytosol)
   Genes: k141_161366_23903_22527
   KEGG R01752; MetaNetX MNXR100310

9. 4-Aminobutyraldehyde:NAD+ oxidoreductase, EC 1.2.1.3, 1.1.1.70
   H2O + NADP + 4-Aminobutanal → 2 H+ + NADPH + GABA  (cytosol)
   Genes: k141_161366_23903_22527
   KEGG R01986; MetaNetX MNXR94991

10. 4-aminobutanal:NAD+ 1-oxidoreductase, EC 1.2.1.3, 1.1.1.70
   H2O + NAD + 4-Aminobutanal → 2 H+ + NADH + GABA  (cytosol)
   Genes: k141_161366_23903_22527
   KEGG R02549; MetaNetX MNXR95191

11. Indole-3-acetaldehyde:NAD+ oxidoreductase, EC 1.2.1.3, 1.1.1.70
   H2O + NAD + Indoleacetaldehyde ⇌ 2 H+ + NADH + Indoleacetate  (cytosol)
   Genes: k141_161366_23903_22527
   KEGG R02678; MetaNetX MNXR95744

12. 2-Propyn-1-al:NAD+ oxidoreductase, EC 1.2.1.3, 1.1.1.70
   H2O + NAD + 2-Propyn-1-al ⇌ 2 H+ + NADH + Propynoate  (cytosol)
   Genes: k141_161366_23903_22527
   KEGG R02940; MetaNetX MNXR107839

13. D-Glucuronolactone:NAD+ oxidoreductase, EC 1.2.1.3, 1.1.1.70
   2 H2O + NAD + Glucurone → 3 H+ + NADH + D-Glucarate  (cytosol)
   Genes: k141_161366_23903_22527
   KEGG R02957; MetaNetX MNXR95753

14. 4-Trimethylammoniobutanal:NAD+ 1-oxidoreductase, EC 1.2.1.3, 1.1.1.70
   H2O + NAD + 4-Trimethylammoniobutanal ⇌ 2 H+ + NADH + gamma-butyrobetaine  (cytosol)
   Genes: k141_161366_23903_22527
   KEGG R03283; MetaNetX MNXR108074

15. 3,4-Dihydroxyphenylacetaldehyde:NAD+ oxidoreductase, EC 1.2.1.3, 1.1.1.70
   H2O + NAD + Protocatechuatealdehyde ⇌ 2 H+ + NADH + Homoprotocatechuate  (cytosol)
   Genes: k141_161366_23903_22527
   KEGG R03300; MetaNetX MNXR94831

16. (S)-Methylmalonate semialdehyde:NAD+ oxidoreductase, EC 1.2.1.3, 1.1.1.70
   H2O + NAD + 3-Oxo-2-methylpropanoate ⇌ 2 H+ + NADH + Methylmalonate  (cytosol)
   Genes: k141_161366_23903_22527

17. Imidazole acetaldehyde:NAD+ oxidoreductase, EC 1.2.1.3, 1.1.1.70
   H2O + NAD + Imidazole acetaldehyde ⇌ 2 H+ + NADH + 4-Imidazoleacetate  (cytosol)
   Genes: k141_161366_23903_22527
   KEGG R04065; MetaNetX MNXR95745

18. 3alpha,7alpha-Dihydroxy-5beta-cholestan-26-al:NAD+ oxidoreductase, EC 1.2.1.3, 1.1.1.70
   H2O + NAD + 3alpha,7alpha-Dihydroxy-5beta-cholestan-26-al ⇌ 2 H+ + NADH + 3alpha,7alpha-Dihydroxy-5beta-cholestanate  (cytosol)
   Genes: k141_161366_23903_22527
   KEGG R04506; MetaNetX MNXR108934

19. 3,4-Dihydroxymandelaldehyde:NAD+ oxidoreductase, EC 1.2.1.3, 1.1.1.70
   H2O + NAD + 3,4-Dihydroxymandelaldehyde ⇌ 2 H+ + NADH + Dihydroxymandelic acid  (cytosol)
   Genes: k141_161366_23903_22527
   KEGG R04882; MetaNetX MNXR109188

20. 3-Methoxy-4-hydroxyphenylglycolaldehyde:NAD+ oxidoreductase, EC 1.2.1.3, 1.1.1.70
   H2O + NAD + 3-Methoxy-4-hydroxyphenylglycolaldehyde ⇌ 2 H+ + NADH + Vanillylmandelic acid  (cytosol)
   Genes: k141_161366_23903_22527
   KEGG R04891; MetaNetX MNXR109196

21. 5-Hydroxyindoleacetaldehyde:NAD+ oxidoreductase, EC 1.2.1.3, 1.1.1.70
   H2O + NAD + 5-Hydroxyindoleacetaldehyde ⇌ 2 H+ + NADH + 5-Hydroxyindoleacetate  (cytosol)
   Genes: k141_161366_23903_22527
   KEGG R04903; MetaNetX MNXR109205

22. N4-Acetylaminobutanal:NAD+ oxidoreductase, EC 1.2.1.3, 1.1.1.70
   H2O + NAD + N4-Acetylaminobutanal ⇌ 2 H+ + NADH + 4-Acetamidobutanoate  (cytosol)
   Genes: k141_161366_23903_22527
   KEGG R05050; MetaNetX MNXR101805

23. Chloroacetaldehyde:NAD+ oxidoreductase, EC 1.2.1.3, 1.1.1.70
   H2O + NAD + 2-Chloroethanal ⇌ 2 H+ + NADH + Chloroacetic acid  (cytosol)
   Genes: k141_161366_23903_22527
   KEGG R05286; MetaNetX MNXR109457

24. Aldehyde:NAD+ oxidoreductase, EC 1.2.1.3, 1.1.1.70
   H2O + NAD + Perillaldehyde ⇌ 2 H+ + NADH + Perillic acid  (cytosol)
   Genes: k141_161366_23903_22527
   KEGG R06366; MetaNetX MNXR110183

25. 1-octanal dehydrogenase (NAD+), EC 1.2.1.3, 1.1.1.70
   H2O + NAD + octanal ⇌ 2 H+ + NADH + octanoate  (cytosol)
   Genes: k141_161366_23903_22527
   MetaNetX MNXR95760

26. fatty aldehyde dehydrogenase, EC 1.2.1.3, 1.1.1.70
   H2O + NAD + 1-Octanal ⇌ 2 H+ + NADH + octanoate  (cytosol)
   Genes: k141_161366_23903_22527

27. aldehyde dehydrogenase, putative / antiquitin, putative, EC 1.2.1.3, 1.1.1.70
   H2O + NADP + Acetaldehyde → 2 H+ + Acetate + NADPH  (cytosol)
   Genes: k141_161366_23903_22527

28. 3-Butyn-1-al:NAD+ oxidoreductase, EC 1.2.1.3, 1.1.1.70
   H2O + NAD + 3-Butyn-1-al ⇌ 2 H+ + NADH + 3-Butynoate  (cytosol)
   Genes: k141_161366_23903_22527

29. ALDEHYDE DEHYDROGENASE, EC 1.2.1.3, 1.1.1.70
   H2O + NAD + 2-Oxopropanal → 2 H+ + Pyruvate + NADH  (cytosol)
   Genes: k141_161366_23903_22527

Subsystem: ethanol degradation II